One subsystem of filtered-Reactions.tbl (DriesClose/Validation-PaRMMoSaHN), a genome-scale metabolic model of an organism or community that the file does not name: 17 reactions and 8 genes.

1. Pyruvate:carbon-dioxide ligase (ADP-forming), EC 6.4.1.1
   Pyruvate + ATP + H2CO3 => Phosphate + H+ + ADP + Oxaloacetate  (cytosol)
   Genes: BCPNCO_13535

2. 2-phospho-D-glycerate hydro-lyase (phosphoenolpyruvate-forming), EC 4.2.1.11
   2-Phospho-D-glycerate <=> H2O + Phosphoenolpyruvate  (cytosol)
   Genes: BCPNCO_03815

3. D-Fructose-1,6-bisphosphate 1-phosphohydrolase, EC 3.1.3.11
   H2O + D-fructose-1,6-bisphosphate => Phosphate + D-fructose-6-phosphate  (cytosol)
   Genes: BCPNCO_08150

4. D-glucose-6-phosphate aldose-ketose-isomerase, EC 5.3.1.9
   D-glucose-6-phosphate <=> D-fructose-6-phosphate  (cytosol)
   Genes: BCPNCO_13750

5. beta-D-Glucose 6-phosphate ketol-isomerase, EC 5.3.1.9
   beta-D-Glucose 6-phosphate <=> D-fructose-6-phosphate  (cytosol)
   Genes: BCPNCO_13750

6. D-fructose-1,6-bisphosphate D-glyceraldehyde-3-phosphate-lyase (glycerone-phosphate-forming), EC 4.1.2.13, 4.1.2.7
   D-fructose-1,6-bisphosphate <=> Glycerone-phosphate + Glyceraldehyde3-phosphate  (cytosol)
   Genes: BCPNCO_04390

7. D-glyceraldehyde-3-phosphate aldose-ketose-isomerase, EC 5.3.1.1
   Glyceraldehyde3-phosphate <=> Glycerone-phosphate  (cytosol)
   Genes: BCPNCO_03805

8. Sedoheptulose 1,7-bisphosphate D-glyceraldehyde-3-phosphate-lyase, EC 4.1.2.13, 4.1.2.7
   Sedoheptulose 1,7-bisphosphate <=> Glycerone-phosphate + D-Erythrose4-phosphate  (cytosol)
   Genes: BCPNCO_04390

9. D-Fructose 1-phosphate D-glyceraldehyde-3-phosphate-lyase, EC 4.1.2.13, 4.1.2.7
   D-fructose-1-phosphate <=> Glycerone-phosphate + D-Glyceraldehyde  (cytosol)
   Genes: BCPNCO_04390

10. beta-D-fructose-1,6-bisphosphate D-glyceraldehyde-3-phosphate-lyase (glycerone-phosphate-forming), EC 4.1.2.13, 4.1.2.7
   1,6-di-O-phosphonato-beta-D-fructofuranose <=> Glycerone-phosphate + Glyceraldehyde3-phosphate  (cytosol)
   Genes: BCPNCO_04390

11. D-Glyceraldehyde-3-phosphate:NAD+ oxidoreductase(phosphorylating), EC 1.2.1.12
   Phosphate + NAD + Glyceraldehyde3-phosphate <=> H+ + NADH + 1,3-Bisphospho-D-glycerate  (cytosol)
   Genes: BCPNCO_03795

12. ATP:3-phospho-D-glycerate 1-phosphotransferase, EC 2.7.2.3
   ATP + 3-Phosphoglycerate <=> ADP + 1,3-Bisphospho-D-glycerate  (cytosol)
   Genes: BCPNCO_03800

13. alpha-D-Glucose 6-phosphate ketol-isomerase, EC 5.3.1.9
   D-glucose-6-phosphate <=> beta-D-Glucose 6-phosphate  (cytosol)
   Genes: BCPNCO_13750

14. 3-Phospho-D-erythronate hydro-lyase, EC 4.2.1.11
   3-Phospho-D-erythronate <=> H2O + Phosphoenol-4-deoxy-3-tetrulosonate  (cytosol)
   Genes: BCPNCO_03815

15. alpha-D-Glucose 6-phosphate ketol-isomerase, EC 5.3.1.9
   6-O-phosphonato-alpha-D-glucopyranose <=> 6-O-phosphonato-beta-D-fructofuranose  (cytosol)
   Genes: BCPNCO_13750

16. beta-D-Fructose 1,6-bisphosphate 1-phosphohydrolase, EC 3.1.3.11
   H2O + 1,6-di-O-phosphonato-beta-D-fructofuranose => Phosphate + 6-O-phosphonato-beta-D-fructofuranose  (cytosol)
   Genes: BCPNCO_08150

17. Fructose-bisphosphatase, EC 3.1.3.11
   H2O + 1,6-di-O-phosphonato-beta-D-fructofuranose => Phosphate + D-fructose-6-phosphate  (cytosol)
   Genes: BCPNCO_08150

Subsystem: gluconeogenesis III